One subsystem of salmonella (danielhyduke/cobrapy), a genome-scale metabolic model of Salmonella enterica subsp. enterica serovar Typhimurium str. LT2: 25 reactions and 23 genes.

1. phosphoribosylaminoimidazole carboxylase mutase rxn, EC 5.4.99.18
   5-amino-1-5-phospho-D-ribosyl-imidazole-4-carboxylate <=> 5-phosphoribosyl-5-carboxyaminoimidazole  (cytoplasm)
   Genes: purE

2. aspartate carbamoyltransferase, EC 2.1.3.2
   Carbamoyl-phosphate + L-Aspartate => N-Carbamoyl-L-aspartate + H + Phosphate  (cytoplasm)
   Genes: pyrI and pyrB

3. dihydroorotase, EC 3.5.2.3
   S-Dihydroorotate + H2O <=> N-Carbamoyl-L-aspartate + H  (cytoplasm)
   Genes: pyrC

4. CTP synthase glutamine, EC 6.3.4.2
   ATP + H2O + UTP + L-Glutamine => L-Glutamate + ADP + 2 H + CTP + Phosphate  (cytoplasm)
   Genes: pyrG

5. dihydoorotic acid dehydrogenase quinone8
   S-Dihydroorotate + Ubiquinone-8 => Ubiquinol-8 + Orotate  (cytoplasm)
   Genes: pyrD

6. orotate phosphoribosyltransferase, EC 2.4.2.10
   Diphosphate + Orotidine-5-phosphate <=> 5-Phospho-alpha-D-ribose-1-diphosphate + Orotate  (cytoplasm)
   Genes: pyrE

7. glutamine phosphoribosyldiphosphate amidotransferase, EC 2.4.2.14
   H2O + 5-Phospho-alpha-D-ribose-1-diphosphate + L-Glutamine => Diphosphate + L-Glutamate + 5-Phospho-beta-D-ribosylamine  (cytoplasm)
   Genes: purF

8. phosphoribosylglycinamide synthase, EC 6.3.4.13
   5-Phospho-beta-D-ribosylamine + ATP + Glycine <=> N1-5-Phospho-D-ribosyl-glycinamide + H + ADP + Phosphate  (cytoplasm)
   Genes: purD

9. phosphoribosylglycinamide formyltransferase, EC 2.1.2.2
   N1-5-Phospho-D-ribosyl-glycinamide + 10-Formyltetrahydrofolate <=> 5-6-7-8-Tetrahydrofolate + H + N2-Formyl-N1-5-phospho-D-ribosyl-glycinamide  (cytoplasm)
   Genes: purN

10. phosphoribosylformylglycinamidine synthase, EC 6.3.5.3
   H2O + L-Glutamine + N2-Formyl-N1-5-phospho-D-ribosyl-glycinamide + ATP => 2-Formamido-N1-5-phospho-D-ribosyl-acetamidine + L-Glutamate + H + ADP + Phosphate  (cytoplasm)
   Genes: purG

11. phosphoribosylaminoimidazole synthase, EC 6.3.3.1
   ATP + 2-Formamido-N1-5-phospho-D-ribosyl-acetamidine => 5-amino-1-5-phospho-D-ribosyl-imidazole + Phosphate + 2 H + ADP  (cytoplasm)
   Genes: purM

12. phosphoribosylaminoimidazole carboxylase, EC 6.3.4.18
   ATP + Bicarbonate + 5-amino-1-5-phospho-D-ribosyl-imidazole => ADP + H + 5-phosphoribosyl-5-carboxyaminoimidazole + Phosphate  (cytoplasm)
   Genes: purK

13. phosphoribosylaminoimidazolecarboxamide formyltransferase, EC 2.1.2.3
   10-Formyltetrahydrofolate + 5-Amino-1-5-Phospho-D-ribosyl-imidazole-4-carboxamide <=> 5-6-7-8-Tetrahydrofolate + 5-Formamido-1-5-phospho-D-ribosyl-imidazole-4-carboxamide  (cytoplasm)
   Genes: purH

14. IMP cyclohydrolase, EC 2.1.2.3, 3.5.4.10
   IMP + H2O <=> 5-Formamido-1-5-phospho-D-ribosyl-imidazole-4-carboxamide  (cytoplasm)
   Genes: purH

15. GAR transformylase T, EC 2.1.2, 2.1.2.-
   ATP + Formate + N1-5-Phospho-D-ribosyl-glycinamide => N2-Formyl-N1-5-phospho-D-ribosyl-glycinamide + H + ADP + Phosphate  (cytoplasm)
   Genes: purT

16. dihydroorotic acid menaquinone 8
   Menaquinone-8 + S-Dihydroorotate => Orotate + Menaquinol-8  (cytoplasm)
   Genes: pyrD

17. orotidine 5 phosphate decarboxylase, EC 4.1.1.23
   Orotidine-5-phosphate + H => UMP + CO2  (cytoplasm)
   Genes: pyrF

18. phosphoribosylaminoimidazolesuccinocarboxamide synthase, EC 6.3.2.6
   L-Aspartate + ATP + 5-amino-1-5-phospho-D-ribosyl-imidazole-4-carboxylate => S-2-5-Amino-1-5-phospho-D-ribosyl-imidazole-4-carboxamidosuccinate + H + ADP + Phosphate  (cytoplasm)
   Genes: purC

19. adenylosuccinate lyase, EC 4.3.2.2
   S-2-5-Amino-1-5-phospho-D-ribosyl-imidazole-4-carboxamidosuccinate <=> 5-Amino-1-5-Phospho-D-ribosyl-imidazole-4-carboxamide + Fumarate  (cytoplasm)
   Genes: purB

20. adenylsuccinate lyase, EC 4.3.2.2
   N6-1-2-Dicarboxyethyl-AMP <=> Fumarate + AMP  (cytoplasm)
   Genes: purB

21. Aminoimidazole riboside kinase
   Aminoimidazole-riboside + ATP => H + 5-amino-1-5-phospho-D-ribosyl-imidazole + ADP  (cytoplasm)
   Genes: STM4066

22. adenylosuccinate synthase, EC 6.3.4.4
   L-Aspartate + GTP + IMP => N6-1-2-Dicarboxyethyl-AMP + GDP + 2 H + Phosphate  (cytoplasm)
   Genes: purA

23. GMP reductase, EC 1.7.1.7
   Nicotinamide-adenine-dinucleotide-phosphate--reduced + 2 H + GMP => Nicotinamide-adenine-dinucleotide-phosphate + IMP + Ammonium  (cytoplasm)
   Genes: guaC

24. IMP dehydrogenase, EC 1.1.1.205
   Nicotinamide-adenine-dinucleotide + IMP + H2O => Nicotinamide-adenine-dinucleotide--reduced + Xanthosine-5-phosphate + H  (cytoplasm)
   Genes: guaB

25. GMP synthase, EC 6.3.5.2
   ATP + L-Glutamine + Xanthosine-5-phosphate + H2O => Diphosphate + L-Glutamate + AMP + 2 H + GMP  (cytoplasm)
   Genes: guaA

Subsystem: Purine and Pyrimidine Biosynthesis